A KEGG organism pathway
Organism: Agrobacterium sp. 33MFTa1.1 (Prokaryotes > Bacteria > Alphaproteobacteria > Agrobacterium) (part 2 of 3)
Projected from a reference pathway through KEGG orthologs, so not all of it need apply to this organism.

Reaction sequence 15
3. 5-Aminolevulinate <=> Porphobilinogen. Reaction R00036 (hemB), as in step 4 of reaction sequence 11.
4. Porphobilinogen <=> Hydroxymethylbilane. Reaction R00084 (hemC), as in step 5 of reaction sequence 11.
5. Hydroxymethylbilane <=> Uroporphyrinogen III. Reaction R03165 (EYD00_11345), as in step 6 of reaction sequence 11.
6. Uroporphyrinogen III <=> Precorrin 2. 2 S-Adenosyl-L-methionine + Uroporphyrinogen III <=> 2 S-Adenosyl-L-homocysteine + Precorrin 2 (R03194, EC 2.1.1.107). Catalysed by uroporphyrin-III C-methyltransferase / precorrin-2 dehydrogenase / sirohydrochlorin ferrochelatase: cobA (EYD00_05775), cobA (EYD00_18660); uroporphyrin-III C-methyltransferase: cobA (EYD00_12060).
7. Precorrin 2 <=> Sirohydrochlorin. Precorrin 2 + NAD+ <=> Sirohydrochlorin + NADH + H+ (R03947, EC 1.3.1.76). Catalysed by uroporphyrin-III C-methyltransferase / precorrin-2 dehydrogenase / sirohydrochlorin ferrochelatase: cobA.
8. Sirohydrochlorin <=> Siroheme. Siroheme + 2 H+ <=> Fe2+ + Sirohydrochlorin (R02864, EC 4.99.1.4). Catalysed by uroporphyrin-III C-methyltransferase / precorrin-2 dehydrogenase / sirohydrochlorin ferrochelatase: cobA.

Reaction sequence 16 (genes listed for only part of it)
1. Ammonia <=> L-Glutamine. ATP + L-Glutamate + Ammonia <=> ADP + Orthophosphate + L-Glutamine (R00253, EC 6.3.1.2). Catalysed by glutamine synthetase: EYD00_01235, glnA (EYD00_06920), EYD00_08790, EYD00_10105, EYD00_13200.
2. L-Glutamine <=> Carbamoyl phosphate. 2 ATP + L-Glutamine + HCO3- + H2O <=> 2 ADP + Orthophosphate + L-Glutamate + Carbamoyl phosphate (R00575, EC 6.3.5.5). Catalysed by carbamoyl-phosphate synthase large subunit: carB (EYD00_08965); carbamoyl-phosphate synthase small subunit: carA (EYD00_08930).
3. Carbamoyl phosphate <=> L-Citrulline. Carbamoyl phosphate + L-Ornithine <=> Orthophosphate + L-Citrulline (R01398, EC 2.1.3.3). Catalysed by ornithine carbamoyltransferase: EYD00_00395, argF (EYD00_00520).
4. L-Citrulline <=> N-(L-Arginino)succinate. ATP + L-Citrulline + L-Aspartate <=> AMP + Diphosphate + N-(L-Arginino)succinate (R01954, EC 6.3.4.5). Catalysed by argininosuccinate synthase: EYD00_11420.
5. N-(L-Arginino)succinate <=> L-Arginine. N-(L-Arginino)succinate <=> Fumarate + L-Arginine (R01086, EC 4.3.2.1). Catalysed by argininosuccinate lyase: argH (EYD00_16705), argH (EYD00_22475), argH (EYD00_23575).
6. L-Arginine <=> CO2 + Ammonia. Reaction R13308. No gene is listed for this step.

Reaction sequence 17 (genes listed for only part of it)
1. L-Valine <=> 3-Methyl-2-oxobutanoic acid. Reaction R01214 (EYD00_02640), as in step 5 of reaction sequence 1.
2. 3-Methyl-2-oxobutanoic acid <=> 2-Dehydropantoate. 5,10-Methylenetetrahydrofolate + 3-Methyl-2-oxobutanoic acid + H2O <=> Tetrahydrofolate + 2-Dehydropantoate (R01226, EC 2.1.2.11). Catalysed by 3-methyl-2-oxobutanoate hydroxymethyltransferase: panB (EYD00_16205).
3. 2-Dehydropantoate <=> (R)-Pantoate. (R)-Pantoate + NADP+ <=> 2-Dehydropantoate + NADPH + H+ (R02472, EC 1.1.1.169). Catalysed by 2-dehydropantoate 2-reductase: EYD00_15540.
4. New starting compound: L-Aspartate <=> beta-Alanine. Reaction R00489. No gene is listed for this step.
5. (R)-Pantoate + beta-Alanine <=> Pantothenate. ATP + (R)-Pantoate + beta-Alanine <=> AMP + Diphosphate + Pantothenate (R02473, EC 6.3.2.1). Catalysed by pantoate--beta-alanine ligase: EYD00_16200.

Reaction sequence 18
1. Chorismate <=> Prephenate (R01715, EC 5.4.99.5). Catalysed by chorismate mutase: EYD00_11590, EYD00_24930.
2. Prephenate <=> Phenylpyruvate. Prephenate <=> Phenylpyruvate + H2O + CO2 (R01373, EC 4.2.1.51). Catalysed by prephenate dehydratase: EYD00_12750.
3. Phenylpyruvate <=> L-Phenylalanine. L-Phenylalanine + 2-Oxoglutarate <=> Phenylpyruvate + L-Glutamate (R00694, EC 2.6.1.1, 2.6.1.9). Catalysed by aspartate aminotransferase: EYD00_09055; histidinol-phosphate aminotransferase: EYD00_03375, EYD00_16775.

Reaction sequence 19 (genes listed for only part of it)
1. Dimethylallyl diphosphate + Isopentenyl diphosphate <=> Geranyl diphosphate. Dimethylallyl diphosphate + Isopentenyl diphosphate <=> Diphosphate + Geranyl diphosphate (R01658, EC 2.5.1.1). Catalysed by farnesyl diphosphate synthase: EYD00_11700.
2. Geranyl diphosphate + Isopentenyl diphosphate <=> trans,trans-Farnesyl diphosphate. Geranyl diphosphate + Isopentenyl diphosphate <=> Diphosphate + trans,trans-Farnesyl diphosphate (R02003, EC 2.5.1.10). Catalysed by farnesyl diphosphate synthase: EYD00_11700.
3. trans,trans-Farnesyl diphosphate + Isopentenyl diphosphate <=> Geranylgeranyl diphosphate. Reaction R02061. No gene is listed for this step.

Further reactions
Geranylgeranyl diphosphate <=> Prephytoene diphosphate. 2 Geranylgeranyl diphosphate <=> Diphosphate + Prephytoene diphosphate (R02065, EC 2.5.1.32). Catalysed by 15-cis-phytoene synthase: EYD00_05895.
Prephytoene diphosphate <=> 15-cis-Phytoene. Prephytoene diphosphate <=> Diphosphate + 15-cis-Phytoene (R04218, EC 2.5.1.32). Catalysed by 15-cis-phytoene synthase: EYD00_05895.
Acetyl-CoA <=> Acetoacetyl-CoA. 2 Acetyl-CoA <=> CoA + Acetoacetyl-CoA (R00238, EC 2.3.1.9). Catalysed by acetyl-CoA C-acetyltransferase: EYD00_00680, EYD00_10730, EYD00_11930.
trans-Anhydromevalonate 5-phosphate <=> Isopentenyl phosphate. trans-Anhydromevalonate 5-phosphate <=> Isopentenyl phosphate + CO2 (R12895, EC 4.1.1.126). Catalysed by flavin prenyltransferase: EYD00_24640.
(5S,6S)-6-Amino-5-hydroxycyclohexa-1,3-diene-1-carboxylate <=> (1R,6S)-6-Amino-5-oxocyclohex-2-ene-1-carboxylate (R09707, EC 5.3.3.17). Catalysed by trans-2,3-dihydro-3-hydroxyanthranilate isomerase: EYD00_04970.
Chorismate <=> Isochorismate (R01717, EC 5.4.4.2). Catalysed by isochorismate synthase: EYD00_15470.
2-Phosphoglycolate <=> Glycolate. 2-Phosphoglycolate + H2O <=> Glycolate + Orthophosphate (R01334, EC 3.1.3.18). Catalysed by phosphoglycolate phosphatase: EYD00_01725, EYD00_05685, EYD00_06140.
Glycolate + Oxygen <=> Glyoxylate + Hydrogen peroxide (R00475, EC 1.1.3.15). Catalysed by glycolate dehydrogenase FAD-linked subunit: EYD00_01545; glycolate dehydrogenase FAD-binding subunit: glcE (EYD00_01555); glycolate dehydrogenase iron-sulfur subunit: glcF (EYD00_01560).
Hydrogen peroxide <=> Oxygen. 2 Hydrogen peroxide <=> Oxygen + 2 H2O (R00009, EC 1.11.1.6). Catalysed by catalase: EYD00_22905.
Glycine <=> L-Serine. 5,10-Methylenetetrahydrofolate + Glycine + H2O <=> Tetrahydrofolate + L-Serine (R00945, EC 2.1.2.1). Catalysed by glycine hydroxymethyltransferase: EYD00_04140.
Hydroxypyruvate <=> D-Glycerate. D-Glycerate + NAD+ <=> Hydroxypyruvate + NADH + H+ (R01388, EC 1.1.1.26, 1.1.1.29, 1.1.1.81). Catalysed by glyoxylate reductase: EYD00_12640; glycerate dehydrogenase: EYD00_18220; glyoxylate/hydroxypyruvate reductase: EYD00_19535, EYD00_20675.
Hydroxypyruvate <=> D-Glycerate. D-Glycerate + NADP+ <=> Hydroxypyruvate + NADPH + H+ (R01392, EC 1.1.1.79, 1.1.1.81). Catalysed by glyoxylate/hydroxypyruvate reductase: EYD00_19535, EYD00_20675.
Glycine <=> Ammonia. Glycine + Tetrahydrofolate + NAD+ <=> 5,10-Methylenetetrahydrofolate + Ammonia + CO2 + NADH + H+ (R01221, EC 1.4.1.27). Catalysed by glycine cleavage system P protein (glycine dehydrogenase): gcvP (EYD00_05730); dihydrolipoyl dehydrogenase: lpdA (EYD00_05260), EYD00_11240; glycine cleavage system T protein (aminomethyltransferase): gcvT (EYD00_05720); glycine cleavage system H protein: gcvH (EYD00_05725).
Demethylmenaquinol <=> Menaquinol. Demethylmenaquinol + S-Adenosyl-L-methionine <=> Menaquinol + S-Adenosyl-L-homocysteine (R09736, EC 2.1.1.163). Catalysed by demethylmenaquinone methyltransferase / 2-methoxy-6-polyprenyl-1,4-benzoquinol methylase: ubiE.
2-Polyprenyl-6-methoxyphenol <=> 2-Methoxy-6-all-trans-polyprenyl-1,4-benzoquinol. 2-Polyprenyl-6-methoxyphenol + Oxygen <=> 2-Methoxy-6-all-trans-polyprenyl-1,4-benzoquinol + H2O (R12658, EC 1.14.13.-). Catalysed by 2-octaprenyl-6-methoxyphenol hydroxylase: EYD00_07045, EYD00_11860.
D-Fructose 6-phosphate <=> D-Mannose 6-phosphate. D-Mannose 6-phosphate <=> D-Fructose 6-phosphate (R00772, EC 5.3.1.8). Catalysed by mannose-1-phosphate guanylyltransferase / mannose-6-phosphate isomerase: EYD00_21010.
D-Mannose 6-phosphate <=> D-Mannose 1-phosphate (R01818, EC 5.4.2.8). Catalysed by phosphomannomutase: EYD00_09905.
D-Mannose 1-phosphate <=> GDP-mannose. GTP + D-Mannose 1-phosphate <=> Diphosphate + GDP-mannose (R00885, EC 2.7.7.13). Catalysed by mannose-1-phosphate guanylyltransferase / mannose-6-phosphate isomerase: EYD00_21010.
L-Galactose <=> L-Galactono-1,4-lactone. L-Galactose + NAD+ <=> L-Galactono-1,4-lactone + NADH + H+ (R07675, EC 1.1.1.122). Catalysed by D-threo-aldose 1-dehydrogenase: EYD00_12170.
Glycine <=> 5-Aminolevulinate. Succinyl-CoA + Glycine <=> 5-Aminolevulinate + CoA + CO2 (R00830, EC 2.3.1.37). Catalysed by 5-aminolevulinate synthase: hemA (EYD00_11150).
Anthraniloyl-CoA <=> 2-Methylquinolin-4-ol. Anthraniloyl-CoA + 2 Malonyl-CoA <=> 2-Methylquinolin-4-ol + 3 CO2 + 3 CoA (R12049, EC 2.3.1.-). Catalysed by acyl carrier protein: EYD00_03795, EYD00_14380.
Indoleglycerol phosphate <=> Indole. Indoleglycerol phosphate <=> Indole + D-Glyceraldehyde 3-phosphate (R02340, EC 4.2.1.20). Catalysed by tryptophan synthase alpha chain: EYD00_12355; tryptophan synthase beta chain: trpB.
L-Methionine <=> S-Adenosyl-L-methionine. Orthophosphate + Diphosphate + S-Adenosyl-L-methionine <=> ATP + L-Methionine + H2O (R00177, EC 2.5.1.6). Catalysed by S-adenosylmethionine synthetase: EYD00_00190.
L-Arogenate <=> L-Tyrosine. L-Arogenate + NAD+ <=> L-Tyrosine + CO2 + NADH + H+ (R00732, EC 1.3.1.43). Catalysed by cyclohexadieny/prephenate dehydrogenase: EYD00_16770.
L-Arogenate <=> L-Phenylalanine. L-Arogenate <=> L-Phenylalanine + H2O + CO2 (R00691, EC 4.2.1.51). Catalysed by prephenate dehydratase: EYD00_12750.
3-Dehydroshikimate <=> 3,4-Dihydroxybenzoate. 3-Dehydroshikimate <=> 3,4-Dihydroxybenzoate + H2O (R01627, EC 4.2.1.118). Catalysed by 3-dehydroshikimate dehydratase: EYD00_14845.
L-Glutamate + L-Cysteine => gamma-L-Glutamyl-L-cysteine. ATP + L-Glutamate + L-Cysteine <=> ADP + Orthophosphate + gamma-L-Glutamyl-L-cysteine (R00894, EC 6.3.2.2). Catalysed by glutamate---cysteine ligase: EYD00_01495.
trans,trans-Farnesyl diphosphate <=> di-trans,poly-cis-Undecaprenyl diphosphate. trans,trans-Farnesyl diphosphate + 8 Isopentenyl diphosphate <=> di-trans,poly-cis-Undecaprenyl diphosphate + 8 Diphosphate (R06447, EC 2.5.1.31). Catalysed by undecaprenyl diphosphate synthase: EYD00_05130.
trans,trans-Farnesyl diphosphate <=> all-trans-Octaprenyl diphosphate. trans,trans-Farnesyl diphosphate + 5 Isopentenyl diphosphate <=> all-trans-Octaprenyl diphosphate + 5 Diphosphate (R09248, EC 2.5.1.90). Catalysed by octaprenyl-diphosphate synthase: EYD00_01370.
Acyl-carrier protein + Malonyl-CoA <=> Malonyl-[acyl-carrier protein]. Malonyl-CoA + Acyl-carrier protein <=> CoA + Malonyl-[acyl-carrier protein] (R01626, EC 2.3.1.39). Catalysed by [acyl-carrier-protein] S-malonyltransferase: fabD (EYD00_03785).
Acetyl-CoA <=> Malonyl-CoA. ATP + Acetyl-CoA + HCO3- <=> ADP + Orthophosphate + Malonyl-CoA (R00742, EC 6.4.1.2). Catalysed by acetyl-CoA carboxylase, biotin carboxylase subunit: accC (EYD00_04885); acetyl-CoA carboxylase carboxyl transferase subunit alpha: EYD00_16865; acetyl-CoA carboxylase carboxyl transferase subunit beta: EYD00_12360; acetyl-CoA carboxylase biotin carboxyl carrier protein: EYD00_04890; acetyl-CoA/propionyl-CoA/long-chain acyl-CoA carboxylase, biotin carboxylase, biotin carboxyl carrier protein: EYD00_18585.
Acetaldehyde <=> Acetate. Acetaldehyde + NAD+ + H2O <=> Acetate + NADH + H+ (R00710, EC 1.2.1.3). Catalysed by aldehyde dehydrogenase (NAD+): EYD00_20665, EYD00_23190, EYD00_24075.
Acetate <=> Acetyl-CoA. ATP + Acetate + CoA <=> AMP + Diphosphate + Acetyl-CoA (R00235, EC 6.2.1.1). Catalysed by acetyl-CoA synthetase: acs (EYD00_11810).
cis-beta-D-Glucosyl-2-hydroxycinnamate <=> cis-2-Hydroxycinnamate. cis-beta-D-Glucosyl-2-hydroxycinnamate + H2O <=> cis-2-Hydroxycinnamate + D-Glucose (R04998, EC 3.2.1.21). Catalysed by beta-glucosidase: EYD00_15075.
Acetaldehyde <=> Acetate. Acetaldehyde + NADP+ + H2O <=> Acetate + NADPH + H+ (R00711, EC 1.2.1.-). Catalysed by aldehyde dehydrogenase: EYD00_09185.
Malonyl-CoA <=> Dodecanoyl-[acyl-carrier protein]. Malonyl-CoA + Acetyl-CoA <=> Dodecanoyl-[acyl-carrier protein] (R11671). Catalysed by 3-oxoacyl-[acyl-carrier protein] reductase: EYD00_03275, fabG (EYD00_03790), EYD00_10740, EYD00_10780, EYD00_15610, fabG (EYD00_17760), EYD00_18295, EYD00_24865, EYD00_24885; enoyl-[acyl-carrier protein] reductase I: fabI (EYD00_02020), fabI (EYD00_12990); [acyl-carrier-protein] S-malonyltransferase: fabD.
L-Aspartate <=> Oxaloacetate. L-Aspartate + 2-Oxoglutarate <=> Oxaloacetate + L-Glutamate (R00355, EC 2.6.1.1). Catalysed by aspartate aminotransferase: EYD00_09055.
Oxaloacetate <=> Phosphoenolpyruvate. ATP + Oxaloacetate <=> ADP + Phosphoenolpyruvate + CO2 (R00341, EC 4.1.1.49). Catalysed by phosphoenolpyruvate carboxykinase (ATP): EYD00_12435.
Pyruvate <=> Phosphoenolpyruvate. ATP + Pyruvate <=> ADP + Phosphoenolpyruvate (R00200, EC 2.7.1.40). Catalysed by pyruvate kinase: pyk (EYD00_17250).
Pyruvate <=> Acetyl-CoA. Pyruvate + CoA + NAD+ <=> Acetyl-CoA + CO2 + NADH + H+ (R00209, EC 1.2.1.104). Catalysed by pyruvate dehydrogenase E1 component subunit alpha: pdhA (EYD00_05240); pyruvate dehydrogenase E1 component subunit beta: EYD00_05245; dihydrolipoyl dehydrogenase: lpdA, EYD00_11240; pyruvate dehydrogenase E2 component (dihydrolipoyllysine-residue acetyltransferase): EYD00_05250.
4-Coumarate <=> 4-Hydroxystyrene. 4-Coumarate <=> 4-Hydroxystyrene + CO2 (R02952, EC 4.1.1.102). Catalysed by flavin prenyltransferase: EYD00_24640.
Sinapyl alcohol <=> Syringyl lignin (R03919, EC 1.11.1.21). Catalysed by catalase-peroxidase: katG (EYD00_22365).
L-Tyrosine <=> 3-(4-Hydroxyphenyl)pyruvate. L-Tyrosine + 2-Oxoglutarate <=> 3-(4-Hydroxyphenyl)pyruvate + L-Glutamate (R00734, EC 2.6.1.1, 2.6.1.9). Catalysed by aspartate aminotransferase: EYD00_09055; histidinol-phosphate aminotransferase: EYD00_03375, EYD00_16775.
Coniferyl alcohol <=> Guaiacyl lignin (R02596, EC 1.11.1.21). Catalysed by catalase-peroxidase: katG.
4-Coumaryl alcohol <=> p-Hydroxyphenyl lignin (R04007, EC 1.11.1.21). Catalysed by catalase-peroxidase: katG.
Dimethylallyl diphosphate <=> tRNA containing 6-isopentenyladenosine. Dimethylallyl diphosphate + tRNA adenine <=> Diphosphate + tRNA containing 6-isopentenyladenosine (R01122, EC 2.5.1.75). Catalysed by tRNA dimethylallyltransferase: miaA (EYD00_08345).
Dimethylallyl diphosphate <=> 1-Hydroxy-2-methyl-2-butenyl 4-diphosphate. Dimethylallyl diphosphate + 2 Oxidized ferredoxin + H2O <=> 1-Hydroxy-2-methyl-2-butenyl 4-diphosphate + 2 Reduced ferredoxin + 2 H+ (R08210, EC 1.17.7.4). Catalysed by 4-hydroxy-3-methylbut-2-en-1-yl diphosphate reductase: ispH.
Menaquinone <=> Menaquinol. Menaquinone + H+ + NADH <=> Menaquinol + NAD+ (R02964, EC 1.6.5.2). Catalysed by NAD(P)H dehydrogenase (quinone): wrbA (EYD00_06690).
Isochorismate <=> (2S,3S)-2,3-Dihydro-2,3-dihydroxybenzoate. Isochorismate + H2O <=> (2S,3S)-2,3-Dihydro-2,3-dihydroxybenzoate + Pyruvate (R03037, EC 3.3.2.1). Catalysed by bifunctional isochorismate lyase / aryl carrier protein: EYD00_15480.
(2S,3S)-2,3-Dihydro-2,3-dihydroxybenzoate <=> 2,3-Dihydroxybenzoate. (2S,3S)-2,3-Dihydro-2,3-dihydroxybenzoate + NAD+ <=> 2,3-Dihydroxybenzoate + NADH + H+ (R01505, EC 1.3.1.28). Catalysed by 2,3-dihydro-2,3-dihydroxybenzoate dehydrogenase: dhbA (EYD00_15485).
2,3-Dihydroxybenzoate <=> Enterochelin. 6 ATP + 3 2,3-Dihydroxybenzoate + 3 L-Serine <=> Enterochelin + 6 AMP + 6 Diphosphate (R07644, EC 6.3.2.14). Catalysed by bifunctional isochorismate lyase / aryl carrier protein: EYD00_15480; enterobactin synthetase component D / holo-[acyl-carrier protein] synthase: EYD00_15490; 2,3-dihydroxybenzoate---[aryl-carrier protein] ligase: EYD00_15475; L-serine---[L-seryl-carrier protein] ligase: EYD00_15460.
Phylloquinol <=> Phylloquinone. Phylloquinone + NADH + H+ <=> Phylloquinol + NAD+ (R03816, EC 1.6.5.2). Catalysed by NAD(P)H dehydrogenase (quinone): wrbA.
2-Oxoglutarate <=> Succinyl-CoA. 2-Oxoglutarate + CoA + NAD+ <=> Succinyl-CoA + CO2 + NADH + H+ (R08549, EC 1.2.1.105). Catalysed by 2-oxoglutarate dehydrogenase E1 component: EYD00_11260; dihydrolipoyl dehydrogenase: lpdA, EYD00_11240; 2-oxoglutarate dehydrogenase E2 component (dihydrolipoamide succinyltransferase): odhB (EYD00_11255).
L-Glutamate <=> 2-Oxoglutarate. 2 L-Glutamate + NADP+ <=> L-Glutamine + 2-Oxoglutarate + NADPH + H+ (R00114, EC 1.4.1.13). Catalysed by glutamate synthase (NADPH) large chain: EYD00_12970, gltB (EYD00_17355); glutamate synthase (NADPH) small chain: EYD00_17350.
L-Glutamate <=> L-Glutamyl 5-phosphate. ATP + L-Glutamate <=> ADP + L-Glutamyl 5-phosphate (R00239, EC 2.7.2.11). Catalysed by glutamate 5-kinase: EYD00_11990.
L-Glutamate <=> N-Acetyl-L-glutamate. Acetyl-CoA + L-Glutamate <=> CoA + N-Acetyl-L-glutamate (R00259, EC 2.3.1.1). Catalysed by glutamate N-acetyltransferase / amino-acid N-acetyltransferase: argJ (EYD00_16375).
N-Acetyl-L-glutamate <=> N-Acetyl-L-glutamate 5-phosphate. ATP + N-Acetyl-L-glutamate <=> ADP + N-Acetyl-L-glutamate 5-phosphate (R02649, EC 2.7.2.8). Catalysed by acetylglutamate kinase: argB (EYD00_00280).
Uroporphyrinogen I <=> Coproporphyrinogen I. Uroporphyrinogen I <=> Coproporphyrinogen I + 4 CO2 (R04972, EC 4.1.1.37). Catalysed by uroporphyrinogen decarboxylase: EYD00_12260.
Heme <=> Heme O. Heme + H2O + trans,trans-Farnesyl diphosphate <=> Heme O + Diphosphate (R07411, EC 2.5.1.141). Catalysed by heme o synthase: EYD00_02080.
Heme O <=> Heme A. Heme O + H2O + 2 Acceptor <=> Heme A + 2 Reduced acceptor (R07412, EC 1.17.99.9). Catalysed by heme a synthase: EYD00_04470.
Heme <=> Biliverdin-IX-delta. Heme + 3 Reduced acceptor + 3 Oxygen <=> Biliverdin-IX-delta + CO + Fe2+ + 3 Acceptor + 3 H2O (R11816, EC 1.14.99.58). Catalysed by heme oxygenase (biliverdin-IX-beta and delta-forming): EYD00_10565; heme oxygenase (biliverdin-IX-beta and delta-forming): EYD00_08740.
3-Phospho-D-glycerate <=> 3-Phospho-D-glyceroyl phosphate. ATP + 3-Phospho-D-glycerate <=> ADP + 3-Phospho-D-glyceroyl phosphate (R01512, EC 2.7.2.3). Catalysed by phosphoglycerate kinase: EYD00_17130.
3-Phospho-D-glycerate <=> 3-Phosphonooxypyruvate. 3-Phospho-D-glycerate + NAD+ <=> 3-Phosphonooxypyruvate + NADH + H+ (R01513, EC 1.1.1.95). Catalysed by D-3-phosphoglycerate dehydrogenase / 2-oxoglutarate reductase: EYD00_16960, EYD00_18245.
L-Serine <=> Pyruvate. L-Serine <=> Pyruvate + Ammonia (R00220, EC 4.3.1.17, 4.3.1.19). Catalysed by L-serine dehydratase: EYD00_06860; threonine dehydratase: ilvA (EYD00_04280), EYD00_11760, eutB (EYD00_19150).
L-Serine <=> O-Phospho-L-serine. O-Phospho-L-serine + H2O <=> L-Serine + Orthophosphate (R00582, EC 3.1.3.3). Catalysed by phosphoserine phosphatase: serB (EYD00_08350).
O-Phospho-L-serine <=> 3-Phosphonooxypyruvate. O-Phospho-L-serine + 2-Oxoglutarate <=> 3-Phosphonooxypyruvate + L-Glutamate (R04173, EC 2.6.1.52). Catalysed by phosphoserine aminotransferase: EYD00_16965.
L-Cystathionine <=> L-Homocysteine. L-Cystathionine + H2O <=> L-Homocysteine + Ammonia + Pyruvate (R01286, EC 4.4.1.13). Catalysed by cysteine-S-conjugate beta-lyase: EYD00_05960.
L-Homocysteine <=> L-Methionine. 5-Methyltetrahydrofolate + L-Homocysteine <=> Tetrahydrofolate + L-Methionine (R00946, EC 2.1.1.13). Catalysed by 5-methyltetrahydrofolate--homocysteine methyltransferase: metH (EYD00_08850).
2-(2'-Methylthio)ethylmalic acid <=> 3-(2'-Methylthio)ethylmalic acid (R08620, EC 4.2.1.170). Catalysed by 3-isopropylmalate/(R)-2-methylmalate dehydratase large subunit: leuC.
2-Oxo-5-methylthiopentanoic acid <=> Homomethionine. 2-Oxo-5-methylthiopentanoic acid + L-Amino acid <=> Homomethionine + 2-Oxo acid (R08622, EC 2.6.1.-). Catalysed by branched-chain amino acid aminotransferase: EYD00_02640.
D-Glycerate <=> 2-Phospho-D-glycerate. D-Glycerate + ATP <=> 2-Phospho-D-glycerate + ADP (R08572, EC 2.7.1.165). Catalysed by glycerate 2-kinase: EYD00_21675.
2-Phospho-D-glycerate <=> Phosphoenolpyruvate. 2-Phospho-D-glycerate <=> Phosphoenolpyruvate + H2O (R00658, EC 4.2.1.11). Catalysed by enolase 1/2/3: EYD00_05230.
2-Phospho-D-glycerate <=> 3-Phospho-D-glycerate (R01518, EC 5.4.2.11, 5.4.2.12). Catalysed by 2,3-bisphosphoglycerate-independent phosphoglycerate mutase: EYD00_16135; 2,3-bisphosphoglycerate-dependent phosphoglycerate mutase: EYD00_09790.
Ammonia <=> L-Glutamine. L-Glutamine + H2O <=> L-Glutamate + Ammonia (R00256, EC 3.5.1.2, 6.3.5.5). Catalysed by glutaminase: EYD00_07600; carbamoyl-phosphate synthase large subunit: carB; carbamoyl-phosphate synthase small subunit: carA; phosphoribosylformylglycinamidine synthase subunit PurQ / glutaminase: purQ (EYD00_07530).
L-Proline <=> (S)-1-Pyrroline-5-carboxylate. L-Proline + NAD+ <=> (S)-1-Pyrroline-5-carboxylate + NADH + H+ (R01248, EC 1.5.1.2). Catalysed by pyrroline-5-carboxylate reductase: EYD00_09115, EYD00_19220.
L-Proline <=> (S)-1-Pyrroline-5-carboxylate. L-Proline + NADP+ <=> (S)-1-Pyrroline-5-carboxylate + NADPH + H+ (R01251, EC 1.5.1.2). Catalysed by pyrroline-5-carboxylate reductase: EYD00_09115, EYD00_19220.
L-Proline <=> (S)-1-Pyrroline-5-carboxylate. L-Proline + Quinone <=> (S)-1-Pyrroline-5-carboxylate + Hydroquinone (R01253, EC 1.5.5.2). Catalysed by RHH-type transcriptional regulator, proline utilization regulon repressor / proline dehydrogenase / delta 1-pyrroline-5-carboxylate dehydrogenase: putA (EYD00_20070).
ATP + Glycerol <=> ADP + sn-Glycerol 3-phosphate (R00847, EC 2.7.1.30). Catalysed by glycerol kinase: EYD00_15755, glpK (EYD00_18705).
Links D-Glyceraldehyde and D-Glycerate. D-Glyceraldehyde + NAD+ + H2O <=> D-Glycerate + NADH + H+ (R01752, EC 1.2.1.3). Catalysed by aldehyde dehydrogenase (NAD+): EYD00_20665, EYD00_23190, EYD00_24075.
CDP-diacylglycerol <=> Phosphatidylserine. CDP-diacylglycerol + L-Serine <=> CMP + Phosphatidylserine (R01800, EC 2.7.8.8). Catalysed by CDP-diacylglycerol---serine O-phosphatidyltransferase: pssA (EYD00_03625).
Phosphatidylserine <=> Phosphatidylethanolamine. Phosphatidylserine <=> Phosphatidylethanolamine + CO2 (R02055, EC 4.1.1.65). Catalysed by phosphatidylserine decarboxylase: EYD00_03630.
Phosphatidate <=> CDP-diacylglycerol. CTP + Phosphatidate <=> Diphosphate + CDP-diacylglycerol (R01799, EC 2.7.7.41). Catalysed by phosphatidate cytidylyltransferase: EYD00_05135.
CDP-diacylglycerol <=> Phosphatidylcholine. CDP-diacylglycerol + Choline <=> CMP + Phosphatidylcholine (R05794, EC 2.7.8.24). Catalysed by phosphatidylcholine synthase: EYD00_07040.
Phosphatidate <=> 1-Acyl-sn-glycerol 3-phosphate. Phosphatidate + CoA <=> 1-Acyl-sn-glycerol 3-phosphate + Acyl-CoA (R02241, EC 2.3.1.51). Catalysed by 1-acyl-sn-glycerol-3-phosphate acyltransferase: EYD00_16755.
1,2-Diacyl-sn-glycerol <=> Phosphatidate. ATP + 1,2-Diacyl-sn-glycerol <=> ADP + Phosphatidate (R02240, EC 2.7.1.107). Catalysed by diacylglycerol kinase (ATP): EYD00_07760.
Phosphatidylethanolamine <=> Phosphatidyl-N-methylethanolamine. S-Adenosyl-L-methionine + Phosphatidylethanolamine <=> S-Adenosyl-L-homocysteine + Phosphatidyl-N-methylethanolamine (R02056, EC 2.1.1.17). Catalysed by phosphatidylethanolamine/phosphatidyl-N-methylethanolamine N-methyltransferase: EYD00_13715, EYD00_22995.
Phosphatidyl-N-methylethanolamine <=> Phosphatidyl-N-dimethylethanolamine. S-Adenosyl-L-methionine + Phosphatidyl-N-methylethanolamine <=> S-Adenosyl-L-homocysteine + Phosphatidyl-N-dimethylethanolamine (R03424, EC 2.1.1.71). Catalysed by phosphatidylethanolamine/phosphatidyl-N-methylethanolamine N-methyltransferase: EYD00_13715, EYD00_22995.
Phosphatidyl-N-dimethylethanolamine <=> Phosphatidylcholine. S-Adenosyl-L-methionine + Phosphatidyl-N-dimethylethanolamine <=> S-Adenosyl-L-homocysteine + Phosphatidylcholine (R01320, EC 2.1.1.71). Catalysed by phosphatidylethanolamine/phosphatidyl-N-methylethanolamine N-methyltransferase: EYD00_13715, EYD00_22995.
ADP <=> ATP. ATP + NDP <=> ADP + Nucleoside triphosphate (R00331, EC 2.7.4.6). Catalysed by nucleoside-diphosphate kinase: EYD00_03915.
L-Glutamate 5-semialdehyde <=> L-Glutamyl 5-phosphate. L-Glutamate 5-semialdehyde + Orthophosphate + NADP+ <=> L-Glutamyl 5-phosphate + NADPH + H+ (R03313, EC 1.2.1.41). Catalysed by glutamate-5-semialdehyde dehydrogenase: EYD00_11985.
N-Acetyl-L-glutamate 5-semialdehyde <=> N-Acetyl-L-glutamate 5-phosphate. N-Acetyl-L-glutamate 5-semialdehyde + Orthophosphate + NADP+ <=> N-Acetyl-L-glutamate 5-phosphate + NADPH + H+ (R03443, EC 1.2.1.38). Catalysed by N-acetyl-gamma-glutamyl-phosphate reductase: argC (EYD00_04480).
L-Ornithine <=> Putrescine. L-Ornithine <=> Putrescine + CO2 (R00670, EC 4.1.1.17). Catalysed by ornithine decarboxylase: EYD00_14645.

This pathway is Biosynthesis of secondary metabolites - Agrobacterium sp. 33MFTa1.1.
KEGG pathway agt01110
